A KEGG organism pathway
Organism: Commensalibacter melissae AMU001 (Prokaryotes > Bacteria > Alphaproteobacteria > Commensalibacter)
Projected from a reference pathway through KEGG orthologs, so not all of it need apply to this organism.

Reaction sequence 1
1) Pantothenate => D-4'-Phosphopantothenate. ATP + Pantothenate <=> ADP + D-4'-Phosphopantothenate (R03018, EC 2.7.1.33). Catalysed by type III pantothenate kinase: D9V35_04280.
2) D-4'-Phosphopantothenate => (R)-4'-Phosphopantothenoyl-L-cysteine. CTP + D-4'-Phosphopantothenate + L-Cysteine <=> CMP + Diphosphate + (R)-4'-Phosphopantothenoyl-L-cysteine (R04231, EC 6.3.2.5). Catalysed by phosphopantothenoylcysteine decarboxylase / phosphopantothenate---cysteine ligase: coaBC (D9V35_04580).
3) (R)-4'-Phosphopantothenoyl-L-cysteine => Pantetheine 4'-phosphate. (R)-4'-Phosphopantothenoyl-L-cysteine <=> Pantetheine 4'-phosphate + CO2 (R03269, EC 4.1.1.36). Catalysed by phosphopantothenoylcysteine decarboxylase / phosphopantothenate---cysteine ligase: coaBC.
4) Pantetheine 4'-phosphate <=> Dephospho-CoA. ATP + Pantetheine 4'-phosphate <=> Diphosphate + Dephospho-CoA (R03035, EC 2.7.7.3). Catalysed by pantetheine-phosphate adenylyltransferase: D9V35_03580.
5) Dephospho-CoA => CoA. ATP + Dephospho-CoA <=> ADP + CoA (R00130, EC 2.7.1.24). Catalysed by dephospho-CoA kinase: coaE (D9V35_05040).

Reaction sequence 2 (genes listed for only part of it)
1) L-Valine <=> 3-Methyl-2-oxobutanoic acid. L-Valine + 2-Oxoglutarate <=> 3-Methyl-2-oxobutanoic acid + L-Glutamate (R01214, EC 2.6.1.42). Catalysed by branched-chain amino acid aminotransferase: D9V35_05185.
2) 3-Methyl-2-oxobutanoic acid => 2-Dehydropantoate. 5,10-Methylenetetrahydrofolate + 3-Methyl-2-oxobutanoic acid + H2O <=> Tetrahydrofolate + 2-Dehydropantoate (R01226, EC 2.1.2.11). Catalysed by 3-methyl-2-oxobutanoate hydroxymethyltransferase: panB (D9V35_04310).
3) 2-Dehydropantoate <=> (R)-Pantoate. Reaction R02472. No gene is listed for this step.
4) New starting compound: L-Aspartate => beta-Alanine. Reaction R00489. No gene is listed for this step.
5) (R)-Pantoate + beta-Alanine => Pantothenate. ATP + (R)-Pantoate + beta-Alanine <=> AMP + Diphosphate + Pantothenate (R02473, EC 6.3.2.1). Catalysed by pantoate--beta-alanine ligase: D9V35_07760.

Further reactions
CoA + Apo-[acyl-carrier protein] => Acyl-carrier protein + Adenosine 3',5'-bisphosphate. CoA + Apo-[acyl-carrier protein] <=> Adenosine 3',5'-bisphosphate + Acyl-carrier protein (R01625, EC 2.7.8.7). Catalysed by holo-[acyl-carrier protein] synthase: D9V35_05620.
Pyruvate => (S)-2-Acetolactate. (S)-2-Acetolactate + CO2 <=> 2 Pyruvate (R00226, EC 2.2.1.6). Catalysed by acetolactate synthase I/II/III large subunit: ilvB (D9V35_03695); acetolactate synthase I/III small subunit: ilvN (D9V35_03700).
(S)-2-Acetolactate => (R)-2,3-Dihydroxy-3-methylbutanoate. (R)-2,3-Dihydroxy-3-methylbutanoate + NADP+ <=> (S)-2-Acetolactate + NADPH + H+ (R04439, EC 1.1.1.86). Catalysed by ketol-acid reductoisomerase: ilvC (D9V35_03705).
(R)-2,3-Dihydroxy-3-methylbutanoate => 3-Methyl-2-oxobutanoic acid. (R)-2,3-Dihydroxy-3-methylbutanoate <=> 3-Methyl-2-oxobutanoic acid + H2O (R04441, EC 4.2.1.9). Catalysed by dihydroxy-acid dehydratase: D9V35_00895.
Pantetheine => Pantetheine 4'-phosphate. ATP + Pantetheine <=> ADP + Pantetheine 4'-phosphate (R02971, EC 2.7.1.33). Catalysed by type III pantothenate kinase: D9V35_04280.
N-((R)-Pantothenoyl)-L-cysteine => (R)-4'-Phosphopantothenoyl-L-cysteine. ATP + N-((R)-Pantothenoyl)-L-cysteine <=> ADP + (R)-4'-Phosphopantothenoyl-L-cysteine (R04391, EC 2.7.1.33). Catalysed by type III pantothenate kinase: D9V35_04280.

The pathway described above: Pantothenate and CoA biosynthesis - Commensalibacter melissae AMU001
KEGG pathway coq00770
Class: Metabolism > Metabolism of cofactors and vitamins

Modules complete in this genome
Valine/isoleucine biosynthesis, pyruvate => valine / 2-oxobutanoate => isoleucine (M00019)
Coenzyme A biosynthesis, pantothenate => CoA (M00120)
